Nitrogen metabolism in Advenella mimigardefordensis DPN7
Subsystem of KBase model GCF_000521505.1, a genome-scale metabolic model of Advenella mimigardefordensis DPN7. It holds 7 reactions and 6 genes.
The model file names no subsystems; reactions are grouped by the subsystem or pathway that their identifiers have in BiGG, VMH, KEGG or MetaCyc, so a group may be only a fragment of its pathway.

1. ammonium-hydroxide:NADP+ oxidoreductase, EC 1.6.6.-, 1.7.1.15, 1.7.1.4
   3 NADH + 5 H+ + Nitrite -> 2 H2O + 3 NAD + NH3  (cytosol)
   Genes: MIM_RS04905 and MIM_RS04900 and MIM_RS04910

2. carbonate hydro-lyase (carbon-dioxide-forming), EC 4.2.1.1
   H+ + H2CO3 <-> H2O + CO2  (cytosol)
   Genes: MIM_RS16255

3. nitric oxide, NAD(P)H2:oxygen oxidoreductase, EC 1.14.12.17
   NADH + 2 O2 + 2 NO <-> NAD + H+ + 2 Nitrate  (cytosol)
   Genes: MIM_RS19265

4. nitric oxide, NADPH2:oxygen oxidoreductase, EC 1.14.12.17
   NADPH + 2 O2 + 2 NO <-> NADP + H+ + 2 Nitrate  (cytosol)
   Genes: MIM_RS19265

5. Nitrite reductase (NAD(P)H), EC 1.7.1.4
   3 NADPH + 5 H+ + Nitrite -> 2 H2O + 3 NADP + NH3  (cytosol)
   Genes: MIM_RS04900 or MIM_RS04905

6. Cyanate C-N-lyase, EC 4.2.1.104
   H+ + H2CO3 + Cyanate <-> CO2 + Carbamate  (cytosol)
   Genes: MIM_RS17980

7. carbamate hydro-lyase, EC 3.5.1.110, 4.2.1.104
   2 H+ + Carbamate <-> CO2 + NH3  (cytosol)
   Genes: MIM_RS17980